One subsystem of Aphanizomenon_flos-aquae_NIES-81_net_KBase_model (jackmeersman/ComputationalBiologyResearch), a genome-scale metabolic model of an organism or community that the file does not name: 3 reactions and 3 genes.
The model file names no subsystems; reactions are grouped by the subsystem or pathway that their identifiers have in BiGG, VMH, KEGG or MetaCyc, so a group may be only a fragment of its pathway.

1. UDP apiose apigenin 7 O beta D glucoside 2 O beta D apiofuranosyltransferase, EC 2.4.2.25
   UDP-apiose + Cosmetin <-> UDP + Apiin  (cytosol_0)
   Genes: kb|g.215706.CDS.3543

2. S Adenosyl L methionine 5 7 4 trihydroxyflavone 4 O methyltransferase, EC 2.1.1.75
   S-Adenosyl-L-methionine + Apigenin <-> S-Adenosyl-homocysteine + H+ + Acacetin  (cytosol_0)
   Genes: kb|g.215706.CDS.3951

3. UDPglucose:vitexin 2''-O-beta-D-glucosyltransferase, EC 2.4.1.105
   UDP-glucose + Vitexin <-> UDP + Flavosativaside  (cytosol_0)
   Genes: kb|g.215706.CDS.967

Genes: kb|g.215706.CDS.3543, kb|g.215706.CDS.3951, kb|g.215706.CDS.967

Subsystem: Flavone and flavonol biosynthesis